One subsystem of PlantCoreMetabolism v2.0.0 (cropsinsilico/tissue-specific-FBA-models), a genome-scale metabolic model of an organism or community that the file does not name: 5 reactions.

1. PRPPAMIDOTRANS-RXN:Amidophosphoribosyltransferase, EC 2.4.2.14
   0.8 PRPP + L-Glutamine + 0.2 aPRPP + H2O -> 2.15 H+ + 0.5 5-P-BETA-D-RIBOSYL-AMINE + 0.45 bPPI + 0.55 PPi + L-Glutamate + 0.5 5-P-BETA-D-RIBOSYL-AMINE  (plastid)

2. GLYRIBONUCSYN-RXN:Phosphoribosylamine--glycine ligase, EC 6.3.4.13
   0.18 H+ + 0.5 5-P-BETA-D-RIBOSYL-AMINE + Glycine + 0.5 5-P-BETA-D-RIBOSYL-AMINE + 0.1 aATP + 0.9 ATP -> 0.58 5-PHOSPHO-RIBOSYL-GLYCINEAMIDE + 0.2 aADP + 0.42 5-PHOSPHO-RIBOSYL-GLYCINEAMIDE + 0.8 ADP + Pi  (plastid)

3. GART-RXN:Phosphoribosylglycinamide formyltransferase, EC 2.1.2.2
   10-FORMYL-THF + 0.42 5-PHOSPHO-RIBOSYL-GLYCINEAMIDE + 0.58 5-PHOSPHO-RIBOSYL-GLYCINEAMIDE -> Tetrahydrofolate + 5-P-RIBOSYL-N-FORMYLGLYCINEAMIDE + 0.58 H+  (plastid)

4. FGAMSYN-RXN:phosphoribosylformylglycinamidine synthetase, EC 6.3.5.3
   0.9 ATP + 0.1 aATP + L-Glutamine + H2O + 5-P-RIBOSYL-N-FORMYLGLYCINEAMIDE -> Pi + 0.8 5-PHOSPHORIBOSYL-N-FORMYLGLYCINEAMIDINE + L-Glutamate + 0.8 ADP + 0.2 5-PHOSPHORIBOSYL-N-FORMYLGLYCINEAMIDINE + 0.2 aADP + 1.7 H+  (plastid)

5. AIRS-RXN:NIL, EC 6.3.3.1
   0.8 5-PHOSPHORIBOSYL-N-FORMYLGLYCINEAMIDINE + 0.1 aATP + 0.2 5-PHOSPHORIBOSYL-N-FORMYLGLYCINEAMIDINE + 0.9 ATP -> 0.64 H+ + 0.46 5-PHOSPHORIBOSYL-5-AMINOIMIDAZOLE + 0.8 ADP + 0.2 aADP + 0.54 5-PHOSPHORIBOSYL-5-AMINOIMIDAZOLE + Pi  (plastid)

Subsystem: 5-aminoimidazoleribonucleotidebiosynthesisII